Transport, extracellular in an organism or community that the file does not name
Subsystem of HeriocheirGB1 (maureencarey/paradigm), a genome-scale metabolic model of an organism or community that the file does not name. It holds 64 reactions and 3 genes.
The model file names no subsystems; reactions are grouped by the subsystem or pathway that their identifiers have in BiGG, VMH, KEGG or MetaCyc, so a group may be only a fragment of its pathway.

- Ergosterol [extracellular] -> Ergosterol [cytoplasm]. Ergosterol reversible transport, encoded by HERIO_2251-t39_1-p1.
- Zymosterol [extracellular] -> Zymosterol [cytoplasm]. Zymosterol reversible transport, encoded by HERIO_2251-t39_1-p1.
- ATP [cytoplasm] + 2 Calcium [cytoplasm] + H2O [cytoplasm] -> ADP [cytoplasm] + 2 Calcium [extracellular] + H+ [extracellular] + Phosphate [cytoplasm]. CAATPS, encoded by HERIO_543-t39_1-p1.
- ATP [cytoplasm] + H2O [cytoplasm] + Phosphatidylethanolamine (18:0/18:2(9Z,12Z)) [cytoplasm] -> ADP [cytoplasm] + H+ [cytoplasm] + Phosphatidylethanolamine (18:0/18:2(9Z,12Z)) [extracellular] + Phosphate [cytoplasm]. Aminophospholipid translocase (pe1801829Z12Z), extracellular, encoded by HERIO_1538-t39_1-p1.
- ATP [cytoplasm] + H2O [cytoplasm] + Phosphatidylethanolamine (18:1(11Z)/18:2(9Z,12Z)) [cytoplasm] -> ADP [cytoplasm] + H+ [cytoplasm] + Phosphatidylethanolamine (18:1(11Z)/18:2(9Z,12Z)) [extracellular] + Phosphate [cytoplasm]. Aminophospholipid translocase (pe18111Z1829Z12Z), extracellular, encoded by HERIO_1538-t39_1-p1.
- ATP [cytoplasm] + H2O [cytoplasm] + Phosphatidylethanolamine (18:1(11Z)/18:3(5Z,9Z,12Z)) [cytoplasm] -> ADP [cytoplasm] + H+ [cytoplasm] + Phosphatidylethanolamine (18:1(11Z)/18:3(5Z,9Z,12Z)) [extracellular] + Phosphate [cytoplasm]. Aminophospholipid translocase (pe18111Z1835Z9Z12Z), extracellular, encoded by HERIO_1538-t39_1-p1.
- ATP [cytoplasm] + H2O [cytoplasm] + Phosphatidylethanolamine (18:1(9Z)/18:1(9Z)) [cytoplasm] -> ADP [cytoplasm] + H+ [cytoplasm] + Phosphatidylethanolamine (18:1(9Z)/18:1(9Z)) [extracellular] + Phosphate [cytoplasm]. Aminophospholipid translocase (pe1819Z1819Z), extracellular, encoded by HERIO_1538-t39_1-p1.
- ATP [cytoplasm] + H2O [cytoplasm] + Phosphatidylethanolamine (18:1(9Z)/18:4(5Z,9Z,12Z,15Z)) [cytoplasm] -> ADP [cytoplasm] + H+ [cytoplasm] + Phosphatidylethanolamine (18:1(9Z)/18:4(5Z,9Z,12Z,15Z)) [extracellular] + Phosphate [cytoplasm]. Aminophospholipid translocase (pe1819Z1845Z9Z12Z15Z), extracellular, encoded by HERIO_1538-t39_1-p1.
- ATP [cytoplasm] + H2O [cytoplasm] + Phosphatidylglycerophosphate (1-(11Z)-octadecenoyl,2-hexadecanoyl, 18:1(11Z)/16:0) [cytoplasm] -> ADP [cytoplasm] + H+ [cytoplasm] + Phosphatidylglycerophosphate (1-(11Z)-octadecenoyl,2-hexadecanoyl, 18:1(11Z)/16:0) [extracellular] + Phosphate [cytoplasm]. Aminophospholipid translocase (pgp18111Z160), extracellular, encoded by HERIO_1538-t39_1-p1.
- Fecosterol [extracellular] -> Fecosterol [cytoplasm]. Fecosterol reversible transport, encoded by HERIO_2251-t39_1-p1.
- ATP [cytoplasm] + H2O [cytoplasm] + 1-Phosphatidyl-D-myo-inositol (1-(9Z)-octadecenoyl,2-hexadecanoyl, 18:1(9Z)/16:0) [cytoplasm] -> ADP [cytoplasm] + H+ [cytoplasm] + 1-Phosphatidyl-D-myo-inositol (1-(9Z)-octadecenoyl,2-hexadecanoyl, 18:1(9Z)/16:0) [extracellular] + Phosphate [cytoplasm]. Aminophospholipid translocase (pail1819Z160), extracellular, encoded by HERIO_1538-t39_1-p1.
- ATP [cytoplasm] + H2O [cytoplasm] + Phosphatidylethanolamine (18:0/18:1(9Z)) [cytoplasm] -> ADP [cytoplasm] + H+ [cytoplasm] + Phosphatidylethanolamine (18:0/18:1(9Z)) [extracellular] + Phosphate [cytoplasm]. Aminophospholipid translocase (pe1801819Z), extracellular, encoded by HERIO_1538-t39_1-p1.
- ATP [cytoplasm] + H2O [cytoplasm] + Phosphatidylethanolamine (18:1(9Z)/18:2(9Z,12Z)) [cytoplasm] -> ADP [cytoplasm] + H+ [cytoplasm] + Phosphatidylethanolamine (18:1(9Z)/18:2(9Z,12Z)) [extracellular] + Phosphate [cytoplasm]. Aminophospholipid translocase (pe1819Z1829Z12Z), extracellular, encoded by HERIO_1538-t39_1-p1.
- ATP [cytoplasm] + H2O [cytoplasm] + Phosphatidylglycerol (1-(11Z)-octadecenoyl,2-hexadecanoyl, 18:1(11Z)/16:0) [cytoplasm] -> ADP [cytoplasm] + H+ [cytoplasm] + Phosphatidylglycerol (1-(11Z)-octadecenoyl,2-hexadecanoyl, 18:1(11Z)/16:0) [extracellular] + Phosphate [cytoplasm]. Aminophospholipid translocase (pg18111Z160), extracellular, encoded by HERIO_1538-t39_1-p1.
- ATP [cytoplasm] + H2O [cytoplasm] + Phosphatidylglycerol (1-(9Z)-octadecenoyl,2-hexadecanoyl, 18:1(9Z)/16:0) [cytoplasm] -> ADP [cytoplasm] + H+ [cytoplasm] + Phosphatidylglycerol (1-(9Z)-octadecenoyl,2-hexadecanoyl, 18:1(9Z)/16:0) [extracellular] + Phosphate [cytoplasm]. Aminophospholipid translocase (pg1819Z160), extracellular, encoded by HERIO_1538-t39_1-p1.
- ATP [cytoplasm] + H2O [cytoplasm] + Phosphatidylglycerophosphate (1-(9Z)-octadecenoyl,2-hexadecanoyl, 18:1(9Z)/16:0) [cytoplasm] -> ADP [cytoplasm] + H+ [cytoplasm] + Phosphatidylglycerophosphate (1-(9Z)-octadecenoyl,2-hexadecanoyl, 18:1(9Z)/16:0) [extracellular] + Phosphate [cytoplasm]. Aminophospholipid translocase (pgp1819Z160), extracellular, encoded by HERIO_1538-t39_1-p1.
- Episterol [extracellular] -> Episterol [cytoplasm]. Episterol reversible transport, encoded by HERIO_2251-t39_1-p1.
- ATP [cytoplasm] + H2O [cytoplasm] + Phosphatidylethanolamine (18:0/18:3(5Z,9Z,12Z)) [cytoplasm] -> ADP [cytoplasm] + H+ [cytoplasm] + Phosphatidylethanolamine (18:0/18:3(5Z,9Z,12Z)) [extracellular] + Phosphate [cytoplasm]. Aminophospholipid translocase (pe1801835Z9Z12Z), extracellular, encoded by HERIO_1538-t39_1-p1.
- ATP [cytoplasm] + H2O [cytoplasm] + Phosphatidylethanolamine (18:0/18:4(5Z,9Z,12Z,15Z)) [cytoplasm] -> ADP [cytoplasm] + H+ [cytoplasm] + Phosphatidylethanolamine (18:0/18:4(5Z,9Z,12Z,15Z)) [extracellular] + Phosphate [cytoplasm]. Aminophospholipid translocase (pe1801845Z9Z12Z15Z), extracellular, encoded by HERIO_1538-t39_1-p1.
- ATP [cytoplasm] + H2O [cytoplasm] + Phosphatidylethanolamine (18:1(11Z)/18:1(9Z)) [cytoplasm] -> ADP [cytoplasm] + H+ [cytoplasm] + Phosphatidylethanolamine (18:1(11Z)/18:1(9Z)) [extracellular] + Phosphate [cytoplasm]. Aminophospholipid translocase (pe18111Z1819Z), extracellular, encoded by HERIO_1538-t39_1-p1.
- ATP [cytoplasm] + H2O [cytoplasm] + Phosphatidylethanolamine (18:1(11Z)/18:4(5Z,9Z,12Z,15Z)) [cytoplasm] -> ADP [cytoplasm] + H+ [cytoplasm] + Phosphatidylethanolamine (18:1(11Z)/18:4(5Z,9Z,12Z,15Z)) [extracellular] + Phosphate [cytoplasm]. Aminophospholipid translocase (pe18111Z1845Z9Z12Z15Z), extracellular, encoded by HERIO_1538-t39_1-p1.
- ATP [cytoplasm] + H2O [cytoplasm] + Phosphatidylethanolamine (18:2(9Z,12Z)/18:3(5Z,9Z,12Z)) [cytoplasm] -> ADP [cytoplasm] + H+ [cytoplasm] + Phosphatidylethanolamine (18:2(9Z,12Z)/18:3(5Z,9Z,12Z)) [extracellular] + Phosphate [cytoplasm]. Aminophospholipid translocase (pe1829Z12Z1835Z9Z12Z), extracellular, encoded by HERIO_1538-t39_1-p1.
- Lanosterol [extracellular] -> Lanosterol [cytoplasm]. Lanosterol reversible transport, encoded by HERIO_2251-t39_1-p1.
- ATP [cytoplasm] + H2O [cytoplasm] + 1-Phosphatidyl-D-myo-inositol (1-(11Z)-octadecenoyl,2-hexadecanoyl, 18:1(11Z)/16:0) [cytoplasm] -> ADP [cytoplasm] + H+ [cytoplasm] + 1-Phosphatidyl-D-myo-inositol (1-(11Z)-octadecenoyl,2-hexadecanoyl, 18:1(11Z)/16:0) [extracellular] + Phosphate [cytoplasm]. Aminophospholipid translocase (pail18111Z160), extracellular, encoded by HERIO_1538-t39_1-p1.
- ATP [cytoplasm] + H2O [cytoplasm] + Phosphatidylethanolamine (18:1(9Z)/18:3(5Z,9Z,12Z)) [cytoplasm] -> ADP [cytoplasm] + H+ [cytoplasm] + Phosphatidylethanolamine (18:1(9Z)/18:3(5Z,9Z,12Z)) [extracellular] + Phosphate [cytoplasm]. Aminophospholipid translocase (pe1819Z1835Z9Z12Z), extracellular, encoded by HERIO_1538-t39_1-p1.
- ATP [cytoplasm] + H2O [cytoplasm] + Maltopentaose [extracellular] -> ADP [cytoplasm] + H+ [cytoplasm] + Maltopentaose [cytoplasm] + Phosphate [cytoplasm]. Maltopentaose transport via ABC system, no gene assigned.
- L-Aspartate [extracellular] + 3 H+ [extracellular] -> L-Aspartate [cytoplasm] + 3 H+ [cytoplasm]. L-asparate transport via proton symport (3 H), no gene assigned.
- L-Aspartate [extracellular] + 2 H+ [extracellular] -> L-Aspartate [cytoplasm] + 2 H+ [cytoplasm]. Aspartate transport via proton symport (2 H), no gene assigned.
- ATP [cytoplasm] + H2O [cytoplasm] + Sulfate [cytoplasm] -> ADP [cytoplasm] + H+ [cytoplasm] + Phosphate [cytoplasm] + Sulfate [extracellular]. Active transport, no gene assigned.
- ATP [cytoplasm] + CoA [cytoplasm] + Tetradecanoate (n-C14:0) [extracellular] -> AMP [cytoplasm] + Diphosphate [cytoplasm] + Tetradecanoyl-CoA (n-C14:0CoA) [cytoplasm]. Uptake of uptake of Hexadecanoate by the enterocytes by the enterocytes, no gene assigned.
- Fe2+ [extracellular] + GTP [cytoplasm] + H2O [cytoplasm] -> Fe2+ [cytoplasm] + GDP [cytoplasm] + H+ [cytoplasm] + Phosphate [cytoplasm]. Ferrous iron uptake (GTP-dependent), plasma membrane, no gene assigned.
- ATP [cytoplasm] + H2O [cytoplasm] + Potassium [extracellular] -> ADP [cytoplasm] + H+ [extracellular] + Potassium [cytoplasm] + Phosphate [cytoplasm]. H+/K+ gastric/non-gastric P-ATPase and ABC ATPase (EC 3.6.3.10, 3.6.3.12), no gene assigned.
- ATP [cytoplasm] + H2O [cytoplasm] -> ADP [cytoplasm] + H+ [extracellular] + Phosphate [cytoplasm]. ATPase  cytosolic (EC 3.6.3.29, 3.6.3.7, 3.6.3.27, 3.6.3.50, 3.6.3.23, 3.6.3.12, 3.6.3.15, 3.6.4.4, 3.6.3.2, 3.6.3.18, 3.6.3.21, 3.6.3.36, 3.6.3.6, 3.6.4.12, 3.6.3.42, 3.6.3.17, 3.6.4.9, 3.6.4.3, 3.6.3.54, 3.6.3.35, 3.6.3.24, 3.6.4.8, 3.6.3.26, 3.6.4.10, 3.6.3.49, 3.6.1.15, 3.6.3.20, 3.6.3.25, 3.6.3.32, 3.6.3.43, 3.6.3.5, 3.6.3.30, 3.6.1.5, 3.6.3.22, 3.6.3.11, 3.6.3.46, 3.6.1.3, 3.6.3.41, 3.6.3.47, 3.6.1.8, 3.6.3.16, 3.6.3.53, 3.6.3.1, 3.6.4.5, 3.6.3.37, 3.6.3.34, 3.6.3.48, 3.6.3.44, 3.6.4.2, 3.6.3.4, 3.6.4.1, 3.6.3.28, 3.6.3.3, 3.6.3.51, 3.6.3.19, 3.6.4.13, 3.6.3.33, 3.6.3.39, 3.6.4.11, 3.6.3.14, 3.6.4.7, 3.6.3.9, 3.6.3.40, 3.6.4.6, 3.6.3.52, 3.6.3.10, 3.6.3.31, 3.6.3.8, 3.6.3.38), no gene assigned.
- H2O [extracellular] -> H2O [cytoplasm]. H2O transport via diffusion, no gene assigned.
- ATP [cytoplasm] + Calcium [cytoplasm] + H2O [cytoplasm] -> ADP [cytoplasm] + Calcium [extracellular] + H+ [extracellular] + Phosphate [cytoplasm]. Ca ATPase, no gene assigned.
- ATP [cytoplasm] + CoA [cytoplasm] + Hexadecanoate (n-C16:0) [extracellular] -> AMP [cytoplasm] + Palmitoyl-CoA (n-C16:0CoA) [cytoplasm] + Diphosphate [cytoplasm]. Uptake of Hexadecanoate by the enterocytes (EC 6.2.1.3), no gene assigned.
- ATP [cytoplasm] + H2O [cytoplasm] + Maltotetraose [extracellular] -> ADP [cytoplasm] + H+ [cytoplasm] + Maltotetraose [cytoplasm] + Phosphate [cytoplasm]. Maltotetraose transport via ABC system (EC 3.6.3), no gene assigned.
- H+ [extracellular] + Zinc [extracellular] -> H+ [cytoplasm] + Zinc [cytoplasm]. Zinc (Zn2+)-Iron (Fe2+) Permease (Zip), Tcdb:2.A.55.2.3, no gene assigned.
- Adenosine 3',5'-bisphosphate [extracellular] <-> Adenosine 3',5'-bisphosphate [cytoplasm]. PAP reversible uniport, no gene assigned.
- H+ [extracellular] + Threonyl-Asparaginyl-Tyrosine [extracellular] -> H+ [cytoplasm] + Threonyl-Asparaginyl-Tyrosine [cytoplasm]. Transport of ThrAsntyr, Extracellular, no gene assigned.
- L-Methionine [extracellular] -> L-Methionine [cytoplasm]. L-methionine transport via diffusion (extracellular to cytosol), no gene assigned.
- H+ [extracellular] + Isolecyl-Prolyl-Lysine [extracellular] -> H+ [cytoplasm] + Isolecyl-Prolyl-Lysine [cytoplasm]. Transport of IleProLys, Extracellular, no gene assigned.
- L-Glutamine [extracellular] -> L-Glutamine [cytoplasm]. L-glutamine transport via diffusion, no gene assigned.
- Hydrogen peroxide [extracellular] <-> Hydrogen peroxide [cytoplasm]. Hydrogen peroxide transport via diffusion, no gene assigned.
- Glycerol 2-phosphate [cytoplasm] + 2 H+ [cytoplasm] -> Glycerol 2-phosphate [extracellular] + 2 H+ [extracellular]. Transport of Glycerol-2-Phosphate, no gene assigned.
- ATP [cytoplasm] + H2O [cytoplasm] + Phosphatidylethanolamine [extracellular] -> ADP [cytoplasm] + H+ [cytoplasm] + Phosphatidylethanolamine [cytosol] + Phosphate [cytoplasm]. PEFLIP, no gene assigned.
- H+ [extracellular] + Isoleucyl-Asparaginyl-Histidine [extracellular] -> H+ [cytoplasm] + Isoleucyl-Asparaginyl-Histidine [cytoplasm]. Transport of IleAsnHis, Extracellular, no gene assigned.
- H+ [extracellular] + (R)-Pantothenate [extracellular] <-> H+ [cytoplasm] + (R)-Pantothenate [cytoplasm]. Pantothenate reversible transport via proton symport, no gene assigned.
- Trehalose [extracellular] -> Trehalose [cytoplasm]. Transport of Trehalose, Reversible, no gene assigned.
- 2 H+ [cytoplasm] + Sulfate [cytoplasm] -> 2 H+ [extracellular] + Sulfate [extracellular]. Sulfate transport, extracellular, no gene assigned.
- H+ [extracellular] + Leucyl-Asparaginyl-Aspartate [extracellular] -> H+ [cytoplasm] + Leucyl-Asparaginyl-Aspartate [cytoplasm]. Transport of LeuAsnAsp, Extracellular, no gene assigned.
- Oxidized glutathione [extracellular] -> Oxidized glutathione [cytoplasm]. Oxidized glutathione irreversible uniport, no gene assigned.
- H+ [extracellular] + Threonyl-Threonyl-Arginine [extracellular] -> H+ [cytoplasm] + Threonyl-Threonyl-Arginine [cytoplasm]. Transport of ThrThrArg, Extracellular, no gene assigned.
- H+ [extracellular] + Isoleucyl-Arginyl-Isoleucine [extracellular] -> H+ [cytoplasm] + Isoleucyl-Arginyl-Isoleucine [cytoplasm]. Transport of IleArgIle, Extracellular, no gene assigned.
- H+ [extracellular] + Lysyl-Lysyl-Lysine [extracellular] -> H+ [cytoplasm] + Lysyl-Lysyl-Lysine [cytoplasm]. Transport of LysLysLys, Extracellular, no gene assigned.
- Folate [extracellular] + H2O [cytoplasm] -> Folate [cytoplasm] + H2O [extracellular]. Folate Transport via Anion Antiport, no gene assigned.
- Asparaginyl-Asparaginyl-Arginine [extracellular] + H+ [extracellular] -> Asparaginyl-Asparaginyl-Arginine [cytoplasm] + H+ [cytoplasm]. Transport of AsnAsnArg, Extracellular, no gene assigned.
- Taurine C2H7NO3S [cytoplasm] -> Taurine C2H7NO3S [extracellular]. Taurine transport, no gene assigned.
- H+ [extracellular] + Tryptophanyl-Leucyl-Valine [extracellular] -> H+ [cytoplasm] + Tryptophanyl-Leucyl-Valine [cytoplasm]. Transport of TrpLeuVal, Extracellular, no gene assigned.
- Aspartyl-Valyl-Asparagine [extracellular] + H+ [extracellular] -> Aspartyl-Valyl-Asparagine [cytoplasm] + H+ [cytoplasm]. Transport of AspValAsn, Extracellular, no gene assigned.
- H+ [extracellular] + Tryptophanyl-Threonyl-Isoleucine [extracellular] -> H+ [cytoplasm] + Tryptophanyl-Threonyl-Isoleucine [cytoplasm]. Transport of TrpThrIle, Extracellular, no gene assigned.
- H+ [extracellular] + Valyl-Leucyl-Phenylalanine [extracellular] -> H+ [cytoplasm] + Valyl-Leucyl-Phenylalanine [cytoplasm]. Transport of ValLeuPhe, Extracellular, no gene assigned.
- ATP [cytoplasm] + H2O [cytoplasm] + Taurocholic acid [extracellular] -> ADP [cytoplasm] + H+ [cytoplasm] + Phosphate [cytoplasm] + Taurocholic acid [cytoplasm]. Bile Acid Transport by ABCa8, no gene assigned.
- ATP [cytoplasm] + H2O [cytoplasm] + Taurocholic acid [cytoplasm] -> ADP [cytoplasm] + H+ [cytoplasm] + Phosphate [cytoplasm] + Taurocholic acid [extracellular]. ABC bile acid transporter, no gene assigned.

Genes: HERIO_2251-t39_1-p1, HERIO_543-t39_1-p1, HERIO_1538-t39_1-p1